tropane alkaloids biosynthesis in Phycisphaera mikurensis
Subsystem of Phycisphaera-mikurensis (paromita98/RECONSTRUCTION-OF-GENOME-SCALE-METABOLIC-MODEL), a genome-scale metabolic model of Phycisphaera mikurensis. It holds 13 reactions and 3 genes.

1. Phenyllactate:NAD+ oxidoreductase (rxn00997_c0), EC 1.1.1.110, 1.1.1.222
   NAD + PLCT ⇌ H+ + NADH + Phenylpyruvate  (cytosol)
   Genes: NC_017080_1_3540813_3541694

2. L-Phenylalanine:2-oxoglutarate aminotransferase (rxn00493_c0), EC 2.6.1.1, 2.6.1.57, 2.6.1.27
   2-Oxoglutarate + L-Phenylalanine ⇌ L-Glutamate + Phenylpyruvate  (cytosol)
   Genes: NC_017080_1_2456569_2455376

3. L-Tyrosine:2-oxoglutarate aminotransferase (rxn00527_c0), EC 2.6.1.1
   2-Oxoglutarate + L-Tyrosine ⇌ L-Glutamate + p-hydroxyphenylpyruvate  (cytosol)
   Genes: NC_017080_1_2456569_2455376

4. 2-keto-4-methylthiobutyrate transamination (rxn05108_c0), EC 2.6.1.57
   L-Glutamate + 4-methylthio 2-oxobutyrate ⇌ 2-Oxoglutarate + L-Methionine  (cytosol)
   Genes: NC_017080_1_2456569_2455376

5. (6S)-6-Hydroxyhyoscyamine,2-oxoglutarate oxidoreductase (epoxide-forming) (rxn02654_c0), EC 1.14.20.13, 1.14.11.14
   O2 + 2-Oxoglutarate + (6S)-Hydroxyhyoscyamine → CO2 + H2O + Succinate + Scopolamine  (cytosol)
   Genes: NC_017080_1_3480953_3478788

6. (6S)-6-Hydroxyhyoscyamine,2-oxoglutarate oxidoreductase (epoxide-forming) (rxn15422_c0), EC 1.14.20.13, 1.14.11.14
   O2 + 2-Oxoglutarate + Anisodamine → CO2 + H2O + Succinate + Scopolamine  (cytosol)
   Genes: NC_017080_1_3480953_3478788

7. 4-hydroxyphenyllactate:NAD+ oxidoreductase (rxn02392_c0), EC 1.1.1.110, 1.1.1.222
   NAD + HPL ⇌ H+ + NADH + p-hydroxyphenylpyruvate  (cytosol)
   Genes: NC_017080_1_3540813_3541694

8. (R)-3-(4-hydroxyphenyl)lactate:NAD+ 2-oxidoreductase (rxn02393_c0), EC 1.1.1.110, 1.1.1.222
   NAD + (R)-3-(4-Hydroxyphenyl)lactate ⇌ H+ + NADH + p-hydroxyphenylpyruvate  (cytosol)
   Genes: NC_017080_1_3540813_3541694

9. 4-Hydroxyphenyllactate:NADP+ oxidoreductase (rxn02394_c0), EC 1.1.1.110, 1.1.1.222
   NADP + HPL ⇌ H+ + NADPH + p-hydroxyphenylpyruvate  (cytosol)
   Genes: NC_017080_1_3540813_3541694

10. (R)-3-(4-hydroxyphenyl)lactate:NADP+ 2-oxidoreductase (rxn02395_c0), EC 1.1.1.110, 1.1.1.222
   NADP + (R)-3-(4-Hydroxyphenyl)lactate ⇌ H+ + NADPH + p-hydroxyphenylpyruvate  (cytosol)
   Genes: NC_017080_1_3540813_3541694

11. Phenyllactate:NADP+ oxidoreductase (rxn00998_c0), EC 1.1.1.110, 1.1.1.222
   NADP + PLCT ⇌ H+ + NADPH + Phenylpyruvate  (cytosol)
   Genes: NC_017080_1_3540813_3541694

12. L-arogenate:2-oxoglutarate aminotransferase (rxn01270_c0), EC 2.6.1.57
   Oxaloacetate + Pretyrosine ⇌ L-Aspartate + Prephenate  (cytosol)
   Genes: NC_017080_1_2456569_2455376

13. Indolelactate:NAD+ oxidoreductase (rxn01447_c0), EC 1.1.1.110, 1.1.1.222
   NAD + Indolelactate ⇌ H+ + NADH + Indolepyruvate  (cytosol)
   Genes: NC_017080_1_3540813_3541694

Genes: NC_017080_1_2456569_2455376, NC_017080_1_3540813_3541694, NC_017080_1_3480953_3478788